One subsystem of SRR22360827_bin.14 (ParkinsonLab/Chicken_microbiome), a genome-scale metabolic model of an organism or community that the file does not name: 4 reactions and 1 gene.
The model file names no subsystems; reactions are grouped by the subsystem or pathway that their identifiers have in BiGG, VMH, KEGG or MetaCyc, so a group may be only a fragment of its pathway.

- NAD + 1,2-Ethanediol ⇌ H+ + NADH + Glycolaldehyde in the cytosol. 1,2-Ethanediol:NAD+ oxidoreductase (EC 1.1.1.77), encoded by k141_45208_2245_3120. KEGG R01781; MetaNetX MNXR107167.
- NAD + 1,2-Propanediol ⇌ H+ + NADH + L-Lactaldehyde in the cytosol. Propane-1,2-diol:NAD+ oxidoreductase (EC 1.1.1.77), encoded by k141_45208_2245_3120. KEGG R02257; MetaNetX MNXR107413.
- NAD + (2S)-propane-1,2-diol ⇌ H+ + NADH + L-Lactaldehyde in the cytosol. (S)-Propane-1,2-diol:NAD+ oxidoreductase (EC 1.1.1.77), encoded by k141_45208_2245_3120.
- NAD + (R)-1,2-Propanediol ⇌ H+ + NADH + D-Lactaldehyde in the cytosol. (R)-Propane-1,2-diol:NAD+ oxidoreductase (EC 1.1.1.77), encoded by k141_45208_2245_3120. KEGG R03080; MetaNetX MNXR95713.

Subsystem: L-lactaldehyde degradation (anaerobic)